Drug metabolism in Helicobacter pylori Hp P 74
Subsystem of AGORA2 Helicobacter pylori Hp P 74, a genome-scale metabolic model of Helicobacter pylori Hp P 74, version 2.01. It holds 4 reactions and 1 gene.
Reactions are grouped by the subsystem they have in other AGORA2 strains.

- Chloramphenicol + H+ + NADPH <=> H2O + NADP+ + Nitrosochloramphenicol in the cytoplasm. Chloramphenicol Microbiota nitroreduction, encoded by 992091.3.1267.peg.
- 4 H+ [cytoplasm] + 0.5 O2 [cytoplasm] + Ubiquinol-8 [cytoplasm] => H2O [cytoplasm] + 4 H+ [periplasm] + Ubiquinone-8 [cytoplasm]. Cytochrome Cbb3 oxidase (Ubiquinol), periplasmatic, no gene assigned.
- Clonazepam + 3 H+ + 3 NADPH <=> 7-Aminoclonazepam + 2 H2O + 3 NADP+ in the cytoplasm. Clonazepam Microbiota nitroreduction, encoded by 992091.3.1267.peg.
- 3 H+ + 3 NADPH + Nitrazepam, Benzalin, Neozepam <=> 7-Amino Nitrozepam + 2 H2O + 3 NADP+ in the cytoplasm. Nitrazepam Microbiota nitroreduction, encoded by 992091.3.1267.peg.